One subsystem of 1395589.3 (emmamglass/PATHGENN), a genome-scale metabolic model of Leptospira interrogans serovar Linhai str. 56609: 6 reactions and 1 gene.
The model file names no subsystems; reactions are grouped by the subsystem or pathway that their identifiers have in BiGG, VMH, KEGG or MetaCyc, so a group may be only a fragment of its pathway.
Identifiers like lis:LIL_11946 are KEGG genes, often of other species, which seem to stand in for this genome's matching genes.

reaction | equation | compartment | EC | gene rule | PMID
2-(2'-methylthio)ethylmalate hydroxymutase | 2-(2'-Methylthio)ethylmalate <=> 3-(2'-Methylthio)ethylmalate | cytosol | 5.4.4.- | lis:LIL_11946 | -
2-(3'-methylthio)heptylmalate hydroxymutase | 2-(7'-Methylthio)heptylmalate <=> 3-(7'-Methylthio)heptylmalate | cytosol | 5.4.4.- | lis:LIL_11946 | -
2-(3'-methylthio)butylmalate hydroxymutase | 2-(4'-Methylthio)butylmalate <=> 3-(4'-Methylthio)butylmalate | cytosol | 5.4.4.- | lis:LIL_11946 | -
2-(3'-methylthio)pentylmalate hydroxymutase | 2-(5'-Methylthio)pentylmalate <=> 3-(5'-Methylthio)pentylmalate | cytosol | 5.4.4.- | lis:LIL_11946 | -
2-(3'-methylthio)hexylmalate hydroxymutase | 2-(6'-Methylthio)hexylmalate <=> 3-(6'-Methylthio)hexylmalate | cytosol | 5.4.4.- | lis:LIL_11946 | -
2-(3'-methylthio)propylmalate hydroxymutase | 2-(3'-Methylthio)propylmalate <=> 3-(3'-Methylthio)propylmalate | cytosol | 5.4.4.- | lis:LIL_11946 | -

Subsystem: Glucosinolate biosynthesis